Lipoteichoic acid biosynthesis in Leuconostoc mesenteroides subsp. mesenteroides ATCC 8293
Subsystem of Koduru2022 - Leuconostoc mesenteroides subsp. mesenteroides ATCC 8293 (saranicolesousa/Project), a genome-scale metabolic model of Leuconostoc mesenteroides subsp. mesenteroides ATCC 8293. It holds 6 reactions and 10 genes.

1. LTA lump reaction (LTAS1), EC 2.7.8.18
   Glycerol 3-phosphate + 15 Water + 0.015 Phosphatidylglycerophosphate (Ecoli) -> 0.015 L. mesenteroides Diacylglycerol + (Glycerophosphate)16  (cytoplasm)
   Genes: LEUM_RS06820 or LEUM_RS00220 or LEUM_RS01900

2. 1,2-diacylglycerol 3-glucosyltransferase (LPL specific) (DAGGT1), EC 2.4.1.157
   0.001 L. mesenteroides Diacylglycerol + UDPglucose <-> Proton + 0.001 L. meseneroides monoglucosyl diacylglycerol + Uridine diphosphate  (cytoplasm)
   Genes: LEUM_RS01885 and LEUM_RS01880

3. 1,2-diacylglycerol 3-glucosyltransferase (LPL specific) (DAGGT), EC 2.4.1.157
   0.001 L. mesenteroides Diacylglycerol + 2 UDPglucose <-> 0.001 L. mesenteroides diglucosyl diacylglycerol + 2 Proton + 2 Uridine diphosphate  (cytoplasm)
   Genes: LEUM_RS01885 and LEUM_RS01880

4. LTA lump reaction (LTAS), EC 2.7.8.20
   6.08 D-Alanine + 0.001 L. mesenteroides diglucosyl diacylglycerol + (Glycerophosphate)16 + 9.76 UDPgalactose -> 0.001 lipoteichoic acid (n=25, LPL specific) + Water + 9.76 Uridine diphosphate  (cytoplasm)
   Genes: LEUM_RS06820 or LEUM_RS00220 or LEUM_RS01900

5. D-Alanine lipoteichoic acid ligase (DALTAL), EC 6.3.2.16
   0.01 lipoteichoic acid (n=25, LPL specific) + 6 D-Alanine + 6 Adenosine triphosphate -> 0.01 LTAala_LME + 6 Adenosine diphosphate + 6 Phosphate  (cytoplasm)
   Genes: dltA [LEUM_RS08850] and dltB [LEUM_RS08845] and dltC [LEUM_RS08840] and dltD [LEUM_RS08835]

6. Glucose lipoteichoic acid ligase (GLTAL)
   0.01 lipoteichoic acid (n=25, LPL specific) + 25 UDPglucose -> 0.01 LTAglc_LME + 25 Proton + 25 Uridine diphosphate  (cytoplasm)
   Genes: LEUM_RS00055

Genes: LEUM_RS01885, LEUM_RS01880, LEUM_RS06820, LEUM_RS00220, LEUM_RS01900, dltA, dltB, dltC, dltD, LEUM_RS00055